Fatty acid metabolism - Halorhabdus sp. BNX81
KEGG pathway habn01212
Organism: Halorhabdus sp. BNX81 (Prokaryotes > Archaea > Methanobacteriota > Halorhabdus)
The steps and any description are KEGG's general ones. This genome's genes are matched to them by orthology.
Class: Pathway map

Reactions
Acetoacetyl-[acp] => (3R)-3-Hydroxybutanoyl-[acyl-carrier protein]. (3R)-3-Hydroxybutanoyl-[acyl-carrier protein] + NADP+ <=> Acetoacetyl-[acp] + NADPH + H+ (R04533, EC 1.1.1.100). Catalysed by 3-oxoacyl-[acyl-carrier protein] reductase: fabG (HBNXHr_0580), fabG3 (HBNXHr_1240), fabG12 (HBNXHr_2824).
3-Oxohexanoyl-[acp] => (3R)-3-Hydroxyhexanoyl-[acyl-carrier protein]. (3R)-3-Hydroxyhexanoyl-[acyl-carrier protein] + NADP+ <=> 3-Oxohexanoyl-[acp] + NADPH + H+ (R04953, EC 1.1.1.100). Catalysed by 3-oxoacyl-[acyl-carrier protein] reductase: fabG, fabG3, fabG12.
3-Oxooctanoyl-[acp] => (3R)-3-Hydroxyoctanoyl-[acyl-carrier protein]. (3R)-3-Hydroxyoctanoyl-[acyl-carrier protein] + NADP+ <=> 3-Oxooctanoyl-[acp] + NADPH + H+ (R04536, EC 1.1.1.100). Catalysed by 3-oxoacyl-[acyl-carrier protein] reductase: fabG, fabG3, fabG12.
3-Oxodecanoyl-[acp] => (3R)-3-Hydroxydecanoyl-[acyl-carrier protein]. (3R)-3-Hydroxydecanoyl-[acyl-carrier protein] + NADP+ <=> 3-Oxodecanoyl-[acp] + NADPH (R04534, EC 1.1.1.100). Catalysed by 3-oxoacyl-[acyl-carrier protein] reductase: fabG, fabG3, fabG12.
3-Oxododecanoyl-[acp] => (3R)-3-Hydroxydodecanoyl-[acyl-carrier protein]. (3R)-3-Hydroxydodecanoyl-[acyl-carrier protein] + NADP+ <=> 3-Oxododecanoyl-[acp] + NADPH + H+ (R04964, EC 1.1.1.100). Catalysed by 3-oxoacyl-[acyl-carrier protein] reductase: fabG, fabG3, fabG12.
3-Oxotetradecanoyl-[acp] => (3R)-3-Hydroxytetradecanoyl-[acyl-carrier protein]. (3R)-3-Hydroxytetradecanoyl-[acyl-carrier protein] + NADP+ <=> 3-Oxotetradecanoyl-[acp] + NADPH + H+ (R04566, EC 1.1.1.100). Catalysed by 3-oxoacyl-[acyl-carrier protein] reductase: fabG, fabG3, fabG12.
3-Oxohexadecanoyl-[acp] => (3R)-3-Hydroxypalmitoyl-[acyl-carrier protein]. (3R)-3-Hydroxypalmitoyl-[acyl-carrier protein] + NADP+ <=> 3-Oxohexadecanoyl-[acp] + NADPH + H+ (R04543, EC 1.1.1.100). Catalysed by 3-oxoacyl-[acyl-carrier protein] reductase: fabG, fabG3, fabG12.
3-Oxohexanoyl-CoA <=> Butanoyl-CoA + Acetyl-CoA. Acetyl-CoA + Butanoyl-CoA <=> CoA + 3-Oxohexanoyl-CoA (R01177, EC 2.3.1.9). Catalysed by acetyl-CoA C-acetyltransferase: atoB (HBNXHr_0987).
Acetoacetyl-CoA <=> Acetyl-CoA. 2 Acetyl-CoA <=> CoA + Acetoacetyl-CoA (R00238, EC 2.3.1.9). Catalysed by acetyl-CoA C-acetyltransferase: atoB.
3-Oxostearoyl-[acp] => (3R)-3-Hydroxyoctadecanoyl-[acyl-carrier protein]. 3-Oxostearoyl-[acp] + NADPH + H+ <=> (3R)-3-Hydroxyoctadecanoyl-[acyl-carrier protein] + NADP+ (R07763, EC 1.1.1.100). Catalysed by 3-oxoacyl-[acyl-carrier protein] reductase: fabG, fabG3, fabG12.
